CC (cumbof/muODE): bacterial bioluminescence
Organism: an organism or community that the file does not name
6 reactions and 4 genes.

1. Dodecanoyl-[acyl-carrier-protein] hydrolase (rxn06556_c0), EC 3.1.2.21
   H2O + Dodecanoyl-ACP -> H+ + ACP + ddca  (cytosol)
   Genes: CP102277_1_1682 or CP102277_1_1992 or CP102277_1_2006 or CP102277_1_2355

2. fatty-acyl-ACP hydrolase (rxn08433_c0), EC 3.1.2.14
   H2O + Decanoyl-ACP -> H+ + ACP + Decanoate  (cytosol)

3. fatty-acyl-ACP hydrolase (rxn08434_c0), EC 3.1.2.14
   H2O + Myristoyl-ACP -> H+ + ACP + Myristic acid  (cytosol)

4. fatty-acyl-ACP hydrolase (rxn08438_c0), EC 3.1.2.14
   H2O + Octanoyl-ACP -> H+ + ACP + octanoate  (cytosol)

5. fatty-acyl-ACP hydrolase (rxn09456_c0), EC 3.1.2.14
   H2O + Octadecanoyl-ACP -> H+ + ACP + ocdca  (cytosol)

6. RXN-9548 (rxn34724_c0), EC 3.1.2.14
   H2O + Stearoyl-[acyl-carrier protein] -> H+ + ACP + ocdca  (cytosol)

Genes: CP102277_1_1682, CP102277_1_1992, CP102277_1_2006, CP102277_1_2355